filtered-Reactions.tbl (DriesClose/Validation-PaRMMoSaHN): ubiquinol-10 biosynthesis (prokaryotic)
Organism: an organism or community that the file does not name
4 reactions and 1 gene.

1. rxn03391 (rxn03391_c0), EC 2.1.1.201
   S-Adenosyl-L-methionine + 2-Hexaprenyl-6-methoxy-1,4-benzoquinone => H+ + S-Adenosyl-homocysteine + 2-Hexaprenyl-3-methyl-6-methoxy-1,4-benzoquinone  (cytosol)
   Genes: MAHDIM_09405
   KEGG R04983; MetaNetX MNXR109269

2. rxn03397_c0, EC 2.1.1.201
   S-Adenosyl-L-methionine + 2-Octaprenyl-6-methoxy-1,4-benzoquinone => H+ + S-Adenosyl-homocysteine + 2-Octaprenyl-3-methyl-6-methoxy-1,4-benzoquinone  (cytosol)
   Genes: MAHDIM_09405
   KEGG R04990; MetaNetX MNXR105158

3. 2-Octaprenyl-6-methoxy-benzoquinol methylase (rxn09039_c0), EC 2.1.1.201
   S-Adenosyl-L-methionine + 2-Octaprenyl-6-methoxy-1,4-benzoquinol => H+ + S-Adenosyl-homocysteine + 2-Octaprenyl3-methyl-6-methoxy- 1,4-benzoquinol  (cytosol)
   Genes: MAHDIM_09405

4. R08774 (rxn15783_c0), EC 2.1.1.201
   S-Adenosyl-L-methionine + 2-Polyprenyl-6-methoxy-1,4-benzoquinone => H+ + S-Adenosyl-homocysteine + 2-Polyprenyl-3-methyl-6-methoxy-1,4-benzoquinone  (cytosol)
   Genes: MAHDIM_09405